# Metabolic pathways - Acuticoccus sp. I52.16.1 (part 4 of 9)
KEGG pathway acut01100
Organism: Acuticoccus sp. I52.16.1 (Prokaryotes > Bacteria > Alphaproteobacteria > Acuticoccus)
The steps and any description are KEGG's general ones. This genome's genes are matched to them by orthology.

Cobalamin biosynthesis, cobyrinate a,c-diamide => cobalamin (module M00122, partly present)
Step 1: Cob(II)yrinate a,c diamide <=> Adenosyl cobyrinate a,c diamide. 2 ATP + 2 Cob(II)yrinate a,c diamide + [Reduced NADPH---hemoprotein reductase] <=> 2 Triphosphate + 2 Adenosyl cobyrinate a,c diamide + [Oxidized NADPH---hemoprotein reductase] (R12184, EC 2.5.1.17). Catalysed by cob(I)alamin adenosyltransferase: MRB58_13020; cob(I)alamin adenosyltransferase: cobO (MRB58_22125).
Step 2: Adenosyl cobyrinate a,c diamide <=> Adenosyl cobyrinate hexaamide. Adenosyl cobyrinate a,c diamide + 4 L-Glutamine + 4 ATP + 4 H2O <=> Adenosyl cobyrinate hexaamide + 4 L-Glutamate + 4 Orthophosphate + 4 ADP (R05225, EC 6.3.5.10). Catalysed by adenosylcobyric acid synthase: MRB58_22135.
Step 3: Adenosyl cobyrinate hexaamide <=> Adenosyl cobinamide. ATP + Adenosyl cobyrinate hexaamide + (R)-1-Aminopropan-2-ol <=> ADP + Orthophosphate + Adenosyl cobinamide (R07302, EC 6.3.1.10). Catalysed by cobalamin biosynthesis protein CobC: cobD (MRB58_22145); adenosylcobinamide-phosphate synthase: cbiB (MRB58_22140).
Step 4: Adenosyl cobinamide <=> Adenosyl cobinamide phosphate. Adenosyl cobinamide + ATP <=> Adenosyl cobinamide phosphate + ADP (R05221, EC 2.7.1.156). Catalysed by adenosylcobinamide kinase / adenosylcobinamide-phosphate guanylyltransferase: cobU (MRB58_03190). Alternatively: Adenosyl cobinamide + GTP <=> Adenosyl cobinamide phosphate + GDP (R06558, EC 2.7.1.156). Catalysed by adenosylcobinamide kinase / adenosylcobinamide-phosphate guanylyltransferase: cobU.
Alternative to steps 3-4: Adenosyl cobyrinate hexaamide <=> Adenosyl cobinamide phosphate. Adenosyl cobyrinate hexaamide + D-1-Aminopropan-2-ol O-phosphate + ATP <=> Adenosyl cobinamide phosphate + ADP + Orthophosphate (R06529, EC 6.3.1.10). Catalysed by cobalamin biosynthesis protein CobC: cobD; adenosylcobinamide-phosphate synthase: cbiB.
Step 5: Adenosyl cobinamide phosphate <=> Adenosine-GDP-cobinamide. Adenosyl cobinamide phosphate + GTP <=> Adenosine-GDP-cobinamide + Diphosphate (R05222, EC 2.7.7.62). Catalysed by adenosylcobinamide kinase / adenosylcobinamide-phosphate guanylyltransferase: cobU.
Step 6: New starting compound: Dimethylbenzimidazole <=> N1-(5-Phospho-alpha-D-ribosyl)-5,6-dimethylbenzimidazole. Nicotinate D-ribonucleotide + Dimethylbenzimidazole <=> Nicotinate + N1-(5-Phospho-alpha-D-ribosyl)-5,6-dimethylbenzimidazole + H+ (R04148, EC 2.4.2.21). Catalysed by nicotinate-nucleotide--dimethylbenzimidazole phosphoribosyltransferase: cobT (MRB58_00040).
Step 7: N1-(5-Phospho-alpha-D-ribosyl)-5,6-dimethylbenzimidazole <=> alpha-Ribazole. Reaction R04594. No gene is listed for this step.
Step 8: Adenosine-GDP-cobinamide + alpha-Ribazole <=> Cobamide coenzyme. Cobamide coenzyme + GMP <=> Adenosine-GDP-cobinamide + alpha-Ribazole (R05223, EC 2.7.8.26). Catalysed by adenosylcobinamide-GDP ribazoletransferase: MRB58_00050.

Riboflavin biosynthesis, plants and bacteria, GTP => riboflavin/FMN/FAD (module M00125, partly present)
Step 1: GTP <=> 2,5-Diamino-6-(5-phospho-D-ribosylamino)pyrimidin-4(3H)-one. GTP + 4 H2O <=> Formate + 2,5-Diamino-6-(5-phospho-D-ribosylamino)pyrimidin-4(3H)-one + 2 Orthophosphate (R00425, EC 3.5.4.25). Catalysed by GTP cyclohydrolase II: MRB58_00980; 3,4-dihydroxy 2-butanone 4-phosphate synthase / GTP cyclohydrolase II: MRB58_06325, ribB (MRB58_14330).
Step 2: 2,5-Diamino-6-(5-phospho-D-ribosylamino)pyrimidin-4(3H)-one <=> 5-Amino-6-(5'-phosphoribosylamino)uracil. 2,5-Diamino-6-(5-phospho-D-ribosylamino)pyrimidin-4(3H)-one + H2O <=> 5-Amino-6-(5'-phosphoribosylamino)uracil + Ammonia (R03459, EC 3.5.4.26). Catalysed by diaminohydroxyphosphoribosylaminopyrimidine deaminase / 5-amino-6-(5-phosphoribosylamino)uracil reductase: ribD (MRB58_18435).
Step 3: 5-Amino-6-(5'-phosphoribosylamino)uracil <=> 5-Amino-6-(5'-phospho-D-ribitylamino)uracil. 5-Amino-6-(5'-phospho-D-ribitylamino)uracil + NADP+ <=> 5-Amino-6-(5'-phosphoribosylamino)uracil + NADPH + H+ (R03458, EC 1.1.1.193). Catalysed by diaminohydroxyphosphoribosylaminopyrimidine deaminase / 5-amino-6-(5-phosphoribosylamino)uracil reductase: ribD.
Step 4: 5-Amino-6-(5'-phospho-D-ribitylamino)uracil <=> 5-Amino-6-(1-D-ribitylamino)uracil. Reaction R07280. No gene is listed for this step.
Step 5: New starting compound: D-Ribulose 5-phosphate <=> L-3,4-Dihydroxybutan-2-one 4-phosphate. D-Ribulose 5-phosphate <=> L-3,4-Dihydroxybutan-2-one 4-phosphate + Formate (R07281, EC 4.1.99.12). Catalysed by 3,4-dihydroxy 2-butanone 4-phosphate synthase / GTP cyclohydrolase II: MRB58_06325, ribB.
Step 6: 5-Amino-6-(1-D-ribitylamino)uracil + L-3,4-Dihydroxybutan-2-one 4-phosphate <=> 6,7-Dimethyl-8-(D-ribityl)lumazine. 5-Amino-6-(1-D-ribitylamino)uracil + L-3,4-Dihydroxybutan-2-one 4-phosphate <=> 6,7-Dimethyl-8-(D-ribityl)lumazine + 2 H2O + Orthophosphate (R04457, EC 2.5.1.78). Catalysed by 6,7-dimethyl-8-ribityllumazine synthase: ribH (MRB58_18445).
Step 7: 6,7-Dimethyl-8-(D-ribityl)lumazine <=> Riboflavin. 2 6,7-Dimethyl-8-(D-ribityl)lumazine <=> Riboflavin + 5-Amino-6-(1-D-ribitylamino)uracil (R00066, EC 2.5.1.9). Catalysed by riboflavin synthase: MRB58_18440.
Step 8: Riboflavin <=> FMN. ATP + Riboflavin <=> ADP + FMN (R00549, EC 2.7.1.26). Catalysed by riboflavin kinase / FMN adenylyltransferase: MRB58_13160.
Step 9: FMN <=> FAD. ATP + FMN <=> Diphosphate + FAD (R00161, EC 2.7.7.2). Catalysed by riboflavin kinase / FMN adenylyltransferase: MRB58_13160.

Tetrahydrofolate biosynthesis, GTP => THF (module M00126, partly present)
Step 1: GTP <=> Formamidopyrimidine nucleoside triphosphate. Reaction R00428. No gene is listed for this step.
Step 2: Formamidopyrimidine nucleoside triphosphate <=> 2,5-Diaminopyrimidine nucleoside triphosphate. Reaction R05046. No gene is listed for this step.
Step 3: 2,5-Diaminopyrimidine nucleoside triphosphate <=> 2,5-Diamino-6-(5'-triphosphoryl-3',4'-trihydroxy-2'-oxopentyl)-amino-4-oxopyrimidine. Reaction R05048. No gene is listed for this step.
Step 4: 2,5-Diamino-6-(5'-triphosphoryl-3',4'-trihydroxy-2'-oxopentyl)-amino-4-oxopyrimidine <=> 7,8-Dihydroneopterin 3'-triphosphate. Reaction R04639. No gene is listed for this step.
Step 5: 7,8-Dihydroneopterin 3'-triphosphate <=> Dihydroneopterin phosphate. Reaction R04638. No gene is listed for this step.
Step 6: Dihydroneopterin phosphate <=> 7,8-Dihydroneopterin. Reaction R04621. No gene is listed for this step.
Alternative to steps 5-6: 7,8-Dihydroneopterin 3'-triphosphate <=> 7,8-Dihydroneopterin. 7,8-Dihydroneopterin 3'-triphosphate + 3 H2O <=> 7,8-Dihydroneopterin + 3 Orthophosphate (R04620, EC 3.1.3.1). Catalysed by alkaline phosphatase: MRB58_06810.
Step 7: 7,8-Dihydroneopterin <=> 6-(Hydroxymethyl)-7,8-dihydropterin. 7,8-Dihydroneopterin <=> Glycolaldehyde + 6-(Hydroxymethyl)-7,8-dihydropterin (R03504, EC 4.1.2.25). Catalysed by 7,8-dihydroneopterin aldolase/epimerase/oxygenase: MRB58_22695.
Step 8: 6-(Hydroxymethyl)-7,8-dihydropterin <=> 6-Hydroxymethyl-7,8-dihydropterin diphosphate. ATP + 6-(Hydroxymethyl)-7,8-dihydropterin <=> AMP + 6-Hydroxymethyl-7,8-dihydropterin diphosphate (R03503, EC 2.7.6.3). Catalysed by 2-amino-4-hydroxy-6-hydroxymethyldihydropteridine diphosphokinase: folK (MRB58_21920).
Step 9: From the product of step 7: 6-(Hydroxymethyl)-7,8-dihydropterin <=> Dihydropteroate. 6-(Hydroxymethyl)-7,8-dihydropterin + 4-Aminobenzoate <=> Dihydropteroate + H2O (R03066, EC 2.5.1.15). Catalysed by dihydropteroate synthase: folP (MRB58_21915).
Step 10: From the product of step 8: 6-Hydroxymethyl-7,8-dihydropterin diphosphate <=> Dihydropteroate. 6-Hydroxymethyl-7,8-dihydropterin diphosphate + 4-Aminobenzoate <=> Diphosphate + Dihydropteroate (R03067, EC 2.5.1.15). Catalysed by dihydropteroate synthase: folP.
Step 11: Dihydropteroate <=> Dihydrofolate. ATP + Dihydropteroate + L-Glutamate <=> ADP + Orthophosphate + Dihydrofolate (R02237, EC 6.3.2.12, 6.3.2.17). Catalysed by dihydrofolate synthase / folylpolyglutamate synthase: MRB58_16290.
Step 12: Dihydrofolate <=> Tetrahydrofolate. Tetrahydrofolate + NAD+ <=> Dihydrofolate + NADH + H+ (R00936, EC 1.5.1.3). Catalysed by dihydrofolate reductase: MRB58_20280. Alternatively: Tetrahydrofolate + NADP+ <=> Dihydrofolate + NADPH + H+ (R00939, EC 1.5.1.3). Catalysed by dihydrofolate reductase: MRB58_20280.

Deoxyribonucleotide biosynthesis, ADP/GDP/CDP/UDP => dATP/dGTP/dCTP/dUTP (module M00053, partly present)
Step 1: ADP <=> dADP. dADP + Thioredoxin disulfide + H2O <=> Thioredoxin + ADP (R02017, EC 1.17.4.1). Catalysed by ribonucleoside-diphosphate reductase alpha chain: MRB58_21600.
Step 2: dADP <=> dATP. ATP + dADP <=> ADP + dATP (R01137, EC 2.7.4.6). Catalysed by nucleoside-diphosphate kinase: ndk.
Step 3: New starting compound: GDP <=> dGDP. dGDP + Thioredoxin disulfide + H2O <=> GDP + Thioredoxin (R02019, EC 1.17.4.1). Catalysed by ribonucleoside-diphosphate reductase alpha chain: MRB58_21600.
Step 4: dGDP <=> dGTP. ATP + dGDP <=> ADP + dGTP (R01857, EC 2.7.4.6). Catalysed by nucleoside-diphosphate kinase: ndk.
Step 5: New starting compound: CDP <=> dCDP. dCDP + Thioredoxin disulfide + H2O <=> Thioredoxin + CDP (R02024, EC 1.17.4.1). Catalysed by ribonucleoside-diphosphate reductase alpha chain: MRB58_21600.
Step 6: dCDP <=> dCTP. ATP + dCDP <=> ADP + dCTP (R02326, EC 2.7.4.6). Catalysed by nucleoside-diphosphate kinase: ndk.
Step 7: New starting compound: UDP <=> dUDP. dUDP + Thioredoxin disulfide + H2O <=> Thioredoxin + UDP (R02018, EC 1.17.4.1). Catalysed by ribonucleoside-diphosphate reductase alpha chain: MRB58_21600.
Step 8: dUDP <=> dUTP. ATP + dUDP <=> ADP + dUTP (R02331, EC 2.7.4.6). Catalysed by nucleoside-diphosphate kinase: ndk.

Leucine degradation, leucine => acetoacetate + acetyl-CoA (module M00036, partly present)
Step 1: L-Leucine <=> 4-Methyl-2-oxopentanoate. L-Leucine + 2-Oxoglutarate <=> 4-Methyl-2-oxopentanoate + L-Glutamate (R01090, EC 2.6.1.42). Catalysed by branched-chain amino acid aminotransferase: MRB58_03770, MRB58_16030, MRB58_21320.
Step 2: 4-Methyl-2-oxopentanoate + Enzyme N6-(lipoyl)lysine => [Dihydrolipoyllysine-residue (2-methylpropanoyl)transferase] S-(3-methylbutanoyl)dihydrolipoyllysine. 4-Methyl-2-oxopentanoate + Thiamin diphosphate <=> 3-Methyl-1-hydroxybutyl-ThPP + CO2 (R07601, EC 1.2.4.4). Catalysed by 2-oxoisovalerate dehydrogenase E1 component subunit alpha: MRB58_15790; 2-oxoisovalerate dehydrogenase E1 component subunit beta: MRB58_15795. Then: 3-Methyl-1-hydroxybutyl-ThPP + Enzyme N6-(lipoyl)lysine <=> [Dihydrolipoyllysine-residue (2-methylpropanoyl)transferase] S-(3-methylbutanoyl)dihydrolipoyllysine + Thiamin diphosphate (R07602, EC 1.2.4.4). Catalysed by 2-oxoisovalerate dehydrogenase E1 component subunit alpha: MRB58_15790; 2-oxoisovalerate dehydrogenase E1 component subunit beta: MRB58_15795.
Step 3: [Dihydrolipoyllysine-residue (2-methylpropanoyl)transferase] S-(3-methylbutanoyl)dihydrolipoyllysine <=> 3-Methylbutanoyl-CoA + Enzyme N6-(dihydrolipoyl)lysine. 3-Methylbutanoyl-CoA + Enzyme N6-(dihydrolipoyl)lysine <=> CoA + [Dihydrolipoyllysine-residue (2-methylpropanoyl)transferase] S-(3-methylbutanoyl)dihydrolipoyllysine (R04097, EC 2.3.1.168). Catalysed by 2-oxoisovalerate dehydrogenase E2 component (dihydrolipoyl transacylase): MRB58_15800.
Step 4: Enzyme N6-(dihydrolipoyl)lysine <=> Enzyme N6-(lipoyl)lysine. Reaction R07618 (lpdA, MRB58_07670), as in step 6 of module M00009.
Step 5: From the product of step 3: 3-Methylbutanoyl-CoA <=> 3-Methylcrotonyl-CoA. 3-Methylbutanoyl-CoA + FAD <=> 3-Methylcrotonyl-CoA + FADH2 (R04095, EC 1.3.8.4, 1.3.8.7). Catalysed by acyl-CoA dehydrogenase: MRB58_04220, MRB58_12240, MRB58_14235, MRB58_14825, MRB58_15305, MRB58_15775, MRB58_19435; isovaleryl-CoA dehydrogenase: MRB58_00595.
Step 6: 3-Methylcrotonyl-CoA <=> 3-Methylglutaconyl-CoA. ATP + 3-Methylcrotonyl-CoA + HCO3- <=> ADP + Orthophosphate + 3-Methylglutaconyl-CoA (R04138, EC 6.4.1.4). Catalysed by 3-methylcrotonyl-CoA carboxylase alpha subunit: MRB58_00585; 3-methylcrotonyl-CoA carboxylase beta subunit: MRB58_00590.
Step 7: 3-Methylglutaconyl-CoA <=> (S)-3-Hydroxy-3-methylglutaryl-CoA. Reaction R02085. No gene is listed for this step.
Step 8: (S)-3-Hydroxy-3-methylglutaryl-CoA <=> Acetoacetate. (S)-3-Hydroxy-3-methylglutaryl-CoA <=> Acetyl-CoA + Acetoacetate (R01360, EC 4.1.3.4). Catalysed by hydroxymethylglutaryl-CoA lyase: MRB58_01515, MRB58_03745, MRB58_13950.

Heme biosynthesis, plants and bacteria, glutamate => heme (module M00121, partly present)
Step 1: L-Glutamate <=> L-Glutamyl-tRNA(Glu). tRNA(Glu) + L-Glutamate + ATP <=> L-Glutamyl-tRNA(Glu) + Diphosphate + AMP (R05578, EC 6.1.1.17). Catalysed by glutamyl-tRNA synthetase: gltX (MRB58_00890), MRB58_17670.
Step 2: L-Glutamyl-tRNA(Glu) <=> (S)-4-Amino-5-oxopentanoate. Reaction R04109. No gene is listed for this step.
Step 3: (S)-4-Amino-5-oxopentanoate <=> 5-Aminolevulinate. 5-Aminolevulinate <=> (S)-4-Amino-5-oxopentanoate (R02272, EC 5.4.3.8). Catalysed by glutamate-1-semialdehyde 2,1-aminomutase: MRB58_02585, MRB58_04500, MRB58_14650.
Step 4: 5-Aminolevulinate <=> Porphobilinogen. 2 5-Aminolevulinate <=> Porphobilinogen + 2 H2O (R00036, EC 4.2.1.24). Catalysed by porphobilinogen synthase: hemB (MRB58_18390).
Step 5: Porphobilinogen <=> Hydroxymethylbilane. 4 Porphobilinogen + H2O <=> Hydroxymethylbilane + 4 Ammonia (R00084, EC 2.5.1.61). Catalysed by hydroxymethylbilane synthase: hemC (MRB58_13045).
Step 6: Hydroxymethylbilane <=> Uroporphyrinogen III. Hydroxymethylbilane <=> Uroporphyrinogen III + H2O (R03165, EC 4.2.1.75). Catalysed by uroporphyrinogen-III synthase: MRB58_13050.
Step 7: Uroporphyrinogen III <=> Coproporphyrinogen III. Uroporphyrinogen III <=> Coproporphyrinogen III + 4 CO2 (R03197, EC 4.1.1.37). Catalysed by uroporphyrinogen decarboxylase: hemE (MRB58_09865).
Step 8: Coproporphyrinogen III <=> Protoporphyrinogen IX. Coproporphyrinogen III + Oxygen <=> Protoporphyrinogen IX + 2 CO2 + 2 H2O (R03220, EC 1.3.3.3). Catalysed by coproporphyrinogen III oxidase: hemF (MRB58_15070).
Step 9: Protoporphyrinogen IX <=> Protoporphyrin. Reaction R03222 or R09489 or R12605. No gene is listed for this step.
Step 10: Protoporphyrin <=> Heme. Protoporphyrin + Fe2+ <=> Heme + 2 H+ (R00310, EC 4.98.1.1). Catalysed by protoporphyrin/coproporphyrin ferrochelatase: hemH (MRB58_09690).

C5 isoprenoid biosynthesis, non-mevalonate pathway (module M00096, partly present)
Step 1: D-Glyceraldehyde 3-phosphate + Pyruvate <=> 1-Deoxy-D-xylulose 5-phosphate. Pyruvate + D-Glyceraldehyde 3-phosphate <=> 1-Deoxy-D-xylulose 5-phosphate + CO2 (R05636, EC 2.2.1.7). Catalysed by 1-deoxy-D-xylulose-5-phosphate synthase: dxs (MRB58_03175).
Step 2: 1-Deoxy-D-xylulose 5-phosphate <=> 2-C-Methyl-D-erythritol 4-phosphate. 2-C-Methyl-D-erythritol 4-phosphate + NADP+ <=> 1-Deoxy-D-xylulose 5-phosphate + NADPH + H+ (R05688, EC 1.1.1.267). Catalysed by 1-deoxy-D-xylulose-5-phosphate reductoisomerase: dxr (MRB58_00935).
Step 3: 2-C-Methyl-D-erythritol 4-phosphate <=> 4-(Cytidine 5'-diphospho)-2-C-methyl-D-erythritol. 2-C-Methyl-D-erythritol 4-phosphate + CTP <=> 4-(Cytidine 5'-diphospho)-2-C-methyl-D-erythritol + Diphosphate (R05633, EC 2.7.7.60). Catalysed by 2-C-methyl-D-erythritol 4-phosphate cytidylyltransferase / 2-C-methyl-D-erythritol 2,4-cyclodiphosphate synthase: MRB58_03130.
Step 4: 4-(Cytidine 5'-diphospho)-2-C-methyl-D-erythritol <=> 2-Phospho-4-(cytidine 5'-diphospho)-2-C-methyl-D-erythritol. 4-(Cytidine 5'-diphospho)-2-C-methyl-D-erythritol + ATP <=> 2-Phospho-4-(cytidine 5'-diphospho)-2-C-methyl-D-erythritol + ADP (R05634, EC 2.7.1.148). Catalysed by 4-diphosphocytidyl-2-C-methyl-D-erythritol kinase: MRB58_05780.
Step 5: 2-Phospho-4-(cytidine 5'-diphospho)-2-C-methyl-D-erythritol <=> 2-C-Methyl-D-erythritol 2,4-cyclodiphosphate. 2-Phospho-4-(cytidine 5'-diphospho)-2-C-methyl-D-erythritol <=> 2-C-Methyl-D-erythritol 2,4-cyclodiphosphate + CMP (R05637, EC 4.6.1.12). Catalysed by 2-C-methyl-D-erythritol 4-phosphate cytidylyltransferase / 2-C-methyl-D-erythritol 2,4-cyclodiphosphate synthase: MRB58_03130.
Step 6: 2-C-Methyl-D-erythritol 2,4-cyclodiphosphate <=> 1-Hydroxy-2-methyl-2-butenyl 4-diphosphate. 2-C-Methyl-D-erythritol 2,4-cyclodiphosphate + 2 Reduced ferredoxin <=> 1-Hydroxy-2-methyl-2-butenyl 4-diphosphate + H2O + 2 Oxidized ferredoxin (R08689, EC 1.17.7.1). Catalysed by (E)-4-hydroxy-3-methylbut-2-enyl-diphosphate synthase: ispG (MRB58_09495). Alternatively: 1-Hydroxy-2-methyl-2-butenyl 4-diphosphate + H2O + Oxidized flavodoxin <=> 2-C-Methyl-D-erythritol 2,4-cyclodiphosphate + Reduced flavodoxin (R10859, EC 1.17.7.3). Catalysed by (E)-4-hydroxy-3-methylbut-2-enyl-diphosphate synthase: ispG.
Step 7: 1-Hydroxy-2-methyl-2-butenyl 4-diphosphate <=> Isopentenyl diphosphate. 1-Hydroxy-2-methyl-2-butenyl 4-diphosphate + 2 Reduced ferredoxin + 2 H+ <=> Isopentenyl diphosphate + 2 Oxidized ferredoxin + H2O (R05884, EC 1.17.7.4). Catalysed by 4-hydroxy-3-methylbut-2-en-1-yl diphosphate reductase: ispH (MRB58_19860).
Step 8: Isopentenyl diphosphate <=> Dimethylallyl diphosphate. Reaction R01123. No gene is listed for this step.

Pimeloyl-ACP biosynthesis, BioC-BioH pathway, malonyl-ACP => pimeloyl-ACP (module M00572, partly present)
Step 1: Malonyl-[acyl-carrier protein] <=> Malonyl-[acp] methyl ester. Reaction R09543. No gene is listed for this step.
Step 2: Malonyl-[acp] methyl ester <=> 3-Ketoglutaryl-[acp] methyl ester. Malonyl-[acp] methyl ester + Malonyl-[acyl-carrier protein] <=> 3-Ketoglutaryl-[acp] methyl ester + CO2 + Acyl-carrier protein (R10115, EC 2.3.1.179, 2.3.1.41). Catalysed by 3-oxoacyl-[acyl-carrier-protein] synthase I: fabB; 3-oxoacyl-[acyl-carrier-protein] synthase II: fabF.
Step 3: 3-Ketoglutaryl-[acp] methyl ester <=> 3-Hydroxyglutaryl-[acp] methyl ester. 3-Ketoglutaryl-[acp] methyl ester + NADPH + H+ <=> 3-Hydroxyglutaryl-[acp] methyl ester + NADP+ (R10116, EC 1.1.1.100). Catalysed by 3-oxoacyl-[acyl-carrier protein] reductase: MRB58_00790, MRB58_01420, MRB58_02230, MRB58_03520, MRB58_03930, MRB58_09225, MRB58_11740, MRB58_12295, MRB58_13305, MRB58_13310, MRB58_17140, MRB58_17755, fabG, MRB58_19250, MRB58_21415.
Step 4: 3-Hydroxyglutaryl-[acp] methyl ester <=> Enoylglutaryl-[acp] methyl ester. 3-Hydroxyglutaryl-[acp] methyl ester <=> Enoylglutaryl-[acp] methyl ester + H2O (R10117, EC 4.2.1.59). Catalysed by 3-hydroxyacyl-[acyl-carrier-protein] dehydratase: fabZ.
Step 5: Enoylglutaryl-[acp] methyl ester <=> Glutaryl-[acp] methyl ester. Enoylglutaryl-[acp] methyl ester + NADPH + H+ <=> Glutaryl-[acp] methyl ester + NADP+ (R10118, EC 1.3.1.10). Catalysed by enoyl-[acyl-carrier protein] reductase I: fabI.
Step 6: Glutaryl-[acp] methyl ester <=> 3-Ketopimeloyl-[acp] methyl ester. Glutaryl-[acp] methyl ester + Malonyl-[acyl-carrier protein] <=> 3-Ketopimeloyl-[acp] methyl ester + CO2 + Acyl-carrier protein (R10119, EC 2.3.1.179, 2.3.1.41). Catalysed by 3-oxoacyl-[acyl-carrier-protein] synthase I: fabB; 3-oxoacyl-[acyl-carrier-protein] synthase II: fabF.
Step 7: 3-Ketopimeloyl-[acp] methyl ester <=> 3-Hydroxypimeloyl-[acp] methyl ester. 3-Ketopimeloyl-[acp] methyl ester + NADPH + H+ <=> 3-Hydroxypimeloyl-[acp] methyl ester + NADP+ (R10120, EC 1.1.1.100). Catalysed by 3-oxoacyl-[acyl-carrier protein] reductase: MRB58_00790, MRB58_01420, MRB58_02230, MRB58_03520, MRB58_03930, MRB58_09225, MRB58_11740, MRB58_12295, MRB58_13305, MRB58_13310, MRB58_17140, MRB58_17755, fabG, MRB58_19250, MRB58_21415.
Step 8: 3-Hydroxypimeloyl-[acp] methyl ester <=> Enoylpimeloyl-[acp] methyl ester. 3-Hydroxypimeloyl-[acp] methyl ester <=> Enoylpimeloyl-[acp] methyl ester + H2O (R10121, EC 4.2.1.59). Catalysed by 3-hydroxyacyl-[acyl-carrier-protein] dehydratase: fabZ.
Step 9: Enoylpimeloyl-[acp] methyl ester <=> Pimeloyl-[acyl-carrier protein] methyl ester. Enoylpimeloyl-[acp] methyl ester + NADPH + H+ <=> Pimeloyl-[acyl-carrier protein] methyl ester + NADP+ (R10122, EC 1.3.1.10). Catalysed by enoyl-[acyl-carrier protein] reductase I: fabI.
Step 10: Pimeloyl-[acyl-carrier protein] methyl ester <=> Pimeloyl-[acyl-carrier protein]. Reaction R09725. No gene is listed for this step.

Cobalamin biosynthesis, aerobic, uroporphyrinogen III => precorrin 2 => cobyrinate a,c-diamide (module M00925, partly present)
Step 1: Uroporphyrinogen III <=> Precorrin 2. Reaction R03194 (cysG), as in step 1 of module M00924.
Step 2: Precorrin 2 <=> Precorrin 3A. Reaction R03948. No gene is listed for this step.
Step 3: Precorrin 3A <=> Precorrin 3B. Reaction R05217. No gene is listed for this step.
Step 4: Precorrin 3B <=> Precorrin 4. S-Adenosyl-L-methionine + Precorrin 3B <=> S-Adenosyl-L-homocysteine + Precorrin 4 (R05180, EC 2.1.1.131). Catalysed by cobalt-precorrin 5A hydrolase / cobalt-factor III methyltransferase / precorrin-3B C17-methyltransferase: cobJ.
Step 5: Precorrin 4 <=> Precorrin 5. S-Adenosyl-L-methionine + Precorrin 4 <=> S-Adenosyl-L-homocysteine + Precorrin 5 (R05181, EC 2.1.1.133). Catalysed by precorrin-4/cobalt-precorrin-4 C11-methyltransferase: cobM.
Step 6: Precorrin 5 <=> Precorrin 6X. Reaction R05219. No gene is listed for this step.
Step 7: Precorrin 6X <=> Precorrin 6Y. Precorrin 6Y + NADP+ <=> Precorrin 6X + NADPH + H+ (R05150, EC 1.3.1.54). Catalysed by precorrin-6A/cobalt-precorrin-6A reductase: cobK.
Step 8: Precorrin 6Y <=> Precorrin 8X. 2 S-Adenosyl-L-methionine + Precorrin 6Y <=> 2 S-Adenosyl-L-homocysteine + Precorrin 8X + CO2 (R05149, EC 2.1.1.132). Catalysed by precorrin-6B C5,15-methyltransferase / cobalt-precorrin-6B C5,C15-methyltransferase: cbiE.
Step 9: Precorrin 8X <=> Hydrogenobyrinate (R05177, EC 5.4.99.61). Catalysed by precorrin-8X/cobalt-precorrin-8 methylmutase: MRB58_06710.
Step 10: Hydrogenobyrinate <=> Hydrogenobyrinate a,c diamide. Hydrogenobyrinate + 2 L-Glutamine + 2 ATP + 2 H2O <=> Hydrogenobyrinate a,c diamide + 2 Orthophosphate + 2 L-Glutamate + 2 ADP (R05224, EC 6.3.5.9). Catalysed by cobyrinic acid a,c-diamide synthase: MRB58_17155.
Step 11: Hydrogenobyrinate a,c diamide <=> Cob(II)yrinate a,c diamide. Hydrogenobyrinate a,c diamide + Cobalt ion + ATP + H2O <=> Cob(II)yrinate a,c diamide + Orthophosphate + ADP + H+ (R05227, EC 6.6.1.2). Catalysed by cobaltochelatase CobN: cobN (MRB58_18525); cobaltochelatase CobS: cobS (MRB58_12960); cobaltochelatase CobT: cobT (MRB58_12955).

Formaldehyde assimilation, serine pathway (module M00346, partly present)
Step 1: Glycine <=> L-Serine. Reaction R00945 (MRB58_18420), as in step 1 of module M00140.
Step 2: L-Serine <=> Hydroxypyruvate. L-Serine + Glyoxylate <=> Hydroxypyruvate + Glycine (R00588, EC 2.6.1.45). Catalysed by alanine-glyoxylate transaminase / serine-glyoxylate transaminase / serine-pyruvate transaminase: MRB58_18345.
Step 3: Hydroxypyruvate <=> D-Glycerate. D-Glycerate + NAD+ <=> Hydroxypyruvate + NADH + H+ (R01388, EC 1.1.1.26, 1.1.1.29, 1.1.1.81). Catalysed by glyoxylate reductase: MRB58_07115; glycerate dehydrogenase: MRB58_12010, MRB58_16835, MRB58_22005; glyoxylate/hydroxypyruvate reductase: MRB58_02875, MRB58_14040.
Step 4: D-Glycerate <=> 2-Phospho-D-glycerate. D-Glycerate + ATP <=> 2-Phospho-D-glycerate + ADP (R08572, EC 2.7.1.165). Catalysed by glycerate 2-kinase: MRB58_17365.
Step 5: 2-Phospho-D-glycerate <=> Phosphoenolpyruvate. Reaction R00658 (eno), as in step 5 of module M00002.
Step 6: Phosphoenolpyruvate <=> Oxaloacetate. Orthophosphate + Oxaloacetate <=> H2O + Phosphoenolpyruvate + CO2 (R00345, EC 4.1.1.31). Catalysed by phosphoenolpyruvate carboxylase: ppc (MRB58_15550).
Step 7: Oxaloacetate <=> (S)-Malate. Reaction R00342 (mdh), as in step 10 of module M00009.
Step 8: (S)-Malate <=> L-Malyl-CoA. Reaction R01256. No gene is listed for this step.
Step 9: L-Malyl-CoA <=> Glyoxylate. Reaction R00473. No gene is listed for this step.
Step 10: Glyoxylate <=> Glycine. Reaction R00588 (MRB58_18345), as in step 2 of module M00346.

Ethylmalonyl pathway (module M00373, partly present)
Step 1: Acetyl-CoA <=> Acetoacetyl-CoA. Reaction R00238 (MRB58_00545, MRB58_02760, MRB58_07895, MRB58_14230), as in step 28 of module M00087.
Step 2: Acetoacetyl-CoA <=> (R)-3-Hydroxybutanoyl-CoA. (R)-3-Hydroxybutanoyl-CoA + NADP+ <=> Acetoacetyl-CoA + NADPH + H+ (R01977, EC 1.1.1.36). Catalysed by acetoacetyl-CoA reductase: phbB (MRB58_07905).
Step 3: (R)-3-Hydroxybutanoyl-CoA <=> Crotonoyl-CoA. Reaction R03027. No gene is listed for this step.
Step 4: Crotonoyl-CoA <=> (2S)-Ethylmalonyl-CoA. Reaction R09291. No gene is listed for this step.
Step 5: (2S)-Ethylmalonyl-CoA <=> (2R)-Ethylmalonyl-CoA (R09979, EC 5.1.99.1). Catalysed by methylmalonyl-CoA/ethylmalonyl-CoA epimerase: mce.
Step 6: (2R)-Ethylmalonyl-CoA <=> (2S)-Methylsuccinyl-CoA. Reaction R09292. No gene is listed for this step.
Step 7: (2S)-Methylsuccinyl-CoA <=> 2-Methylfumaryl-CoA. (2S)-Methylsuccinyl-CoA + Electron-transferring flavoprotein <=> 2-Methylfumaryl-CoA + Reduced electron-transferring flavoprotein (R09293, EC 1.3.8.12). Catalysed by (2S)-methylsuccinyl-CoA dehydrogenase: MRB58_00795.
Step 8: 2-Methylfumaryl-CoA <=> L-erythro-3-Methylmalyl-CoA. Reaction R05076. No gene is listed for this step.
Step 9: L-erythro-3-Methylmalyl-CoA <=> Propanoyl-CoA + Glyoxylate. Reaction R00934. No gene is listed for this step.
Step 10: Glyoxylate <=> L-Malyl-CoA. Reaction R00473. No gene is listed for this step.
Step 11: L-Malyl-CoA <=> (S)-Malate. Reaction R10612. No gene is listed for this step.
Step 12: From the product of step 9: Propanoyl-CoA <=> (S)-Methylmalonyl-CoA. Reaction R01859 (MRB58_10350, MRB58_17735, MRB58_10345, MRB58_17765), as in step 1 of module M00741.
Step 13: (S)-Methylmalonyl-CoA <=> (R)-Methylmalonyl-CoA. Reaction R02765 (mce), as in step 2 of module M00741.
Step 14: (R)-Methylmalonyl-CoA <=> Succinyl-CoA. Reaction R00833 (MRB58_04625, scpA), as in step 3 of module M00741.

De novo pyrimidine biosynthesis, glutamine (+ PRPP) => UMP (module M00051, partly present)
Step 1: L-Glutamine <=> Carbamoyl phosphate. 2 ATP + L-Glutamine + HCO3- + H2O <=> 2 ADP + Orthophosphate + L-Glutamate + Carbamoyl phosphate (R00575, EC 6.3.5.5). Catalysed by carbamoyl-phosphate synthase large subunit: carB (MRB58_14535); carbamoyl-phosphate synthase small subunit: carA (MRB58_08335).
Step 2: Carbamoyl phosphate <=> N-Carbamoyl-L-aspartate. Carbamoyl phosphate + L-Aspartate <=> Orthophosphate + N-Carbamoyl-L-aspartate (R01397, EC 2.1.3.2). Catalysed by aspartate carbamoyltransferase catalytic subunit: pyrB (MRB58_09915).
Step 3: N-Carbamoyl-L-aspartate <=> (S)-Dihydroorotate. (S)-Dihydroorotate + H2O <=> N-Carbamoyl-L-aspartate (R01993, EC 3.5.2.3). Catalysed by dihydroorotase: MRB58_02560, pyrC (MRB58_07220), MRB58_18300, MRB58_19200.
Step 4: (S)-Dihydroorotate <=> Orotate. (S)-Dihydroorotate + NAD+ <=> Orotate + H+ + NADH (R01869, EC 1.3.1.14). Catalysed by dihydroorotate dehydrogenase electron transfer subunit: MRB58_07230; dihydroorotate dehydrogenase (NAD+) catalytic subunit: MRB58_07225.
Step 5: Orotate + 5-Phospho-alpha-D-ribose 1-diphosphate <=> Orotidine 5'-phosphate. Orotidine 5'-phosphate + Diphosphate <=> Orotate + 5-Phospho-alpha-D-ribose 1-diphosphate (R01870, EC 2.4.2.10). Catalysed by orotate phosphoribosyltransferase: MRB58_07215.
Step 6: Orotidine 5'-phosphate <=> UMP. Orotidine 5'-phosphate <=> UMP + CO2 (R00965, EC 4.1.1.23). Catalysed by orotidine-5'-phosphate decarboxylase: pyrF (MRB58_10150).

Pyrimidine deoxyribonucleotide biosynthesis, UDP => dTTP (module M00938, partly present)
Step 1: UDP <=> dUDP. Reaction R02018 (MRB58_21600), as in step 7 of module M00053.
Step 2: dUDP <=> dUTP. Reaction R02331 (ndk), as in step 8 of module M00053.
Step 3: dUTP <=> dUMP. dUTP + H2O <=> dUMP + Diphosphate (R02100, EC 3.6.1.23). Catalysed by dUTP diphosphatase: dut (MRB58_09645).
Step 4: dUMP <=> dTMP. dUMP + 5,10-Methylenetetrahydrofolate <=> Dihydrofolate + dTMP (R02101, EC 2.1.1.45). Catalysed by thymidylate synthase: MRB58_20275.
Step 5: dTMP <=> dTDP. ATP + dTMP <=> ADP + dTDP (R02094, EC 2.7.4.9). Catalysed by dTMP kinase: tmk (MRB58_22635).
Step 6: dTDP <=> dTTP. ATP + dTDP <=> ADP + dTTP (R02093, EC 2.7.4.6). Catalysed by nucleoside-diphosphate kinase: ndk.

Tryptophan biosynthesis, chorismate => tryptophan (module M00023, partly present)
Step 1: Chorismate <=> Anthranilate. Chorismate + Ammonia <=> Anthranilate + Pyruvate + H2O (R00985, EC 4.1.3.27). Catalysed by anthranilate synthase: MRB58_20215. Alternatively: Chorismate + L-Glutamine <=> Anthranilate + Pyruvate + L-Glutamate (R00986, EC 4.1.3.27). Catalysed by anthranilate synthase: MRB58_20215.
Step 2: Anthranilate <=> N-(5-Phospho-D-ribosyl)anthranilate. N-(5-Phospho-D-ribosyl)anthranilate + Diphosphate <=> Anthranilate + 5-Phospho-alpha-D-ribose 1-diphosphate (R01073, EC 2.4.2.18). Catalysed by anthranilate phosphoribosyltransferase: trpD (MRB58_15515).
Step 3: N-(5-Phospho-D-ribosyl)anthranilate <=> 1-(2-Carboxyphenylamino)-1-deoxy-D-ribulose 5-phosphate (R03509, EC 5.3.1.24). Catalysed by phosphoribosylanthranilate isomerase: MRB58_01830, MRB58_16255.
Step 4: 1-(2-Carboxyphenylamino)-1-deoxy-D-ribulose 5-phosphate <=> Indoleglycerol phosphate. Reaction R03508. No gene is listed for this step.
